One subsystem of reference_database_800 (csiro/PLUM), a genome-scale metabolic model of Pseudomonas aeruginosa PAO1: 3 reactions and 10 genes.
The model file names no subsystems; reactions are grouped by the subsystem or pathway that their identifiers have in BiGG, VMH, KEGG or MetaCyc, so a group may be only a fragment of its pathway.

1. Glycine Cleavage System, EC 1.4.4.2, 1.8.1.4, 2.1.2.10
   Glycine + 5,6,7,8-Tetrahydrofolate + Nicotinamide adenine dinucleotide => 5,10-Methylenetetrahydrofolate + CO2 + Nicotinamide adenine dinucleotide - reduced + Ammonium  (cytosol)
   Genes: (gcvH2 and gcvP2 and gcvT2) or (gcvH1 and gcvP1 and gcvT1) or (lpd3 and lpdG and lpdV)

2. Tetrahydrofolate:L-glutamate gamma-ligase (ADP-forming), EC 6.3.2.17
   ATP + L-Glutamate + 5,6,7,8-Tetrahydrofolate <=> Tetrahydrofolyl-[Glu](2) + ADP + H+ + Phosphate  (cytosol)
   Genes: folC

3. Gamma-glutamyl hydrolase (10FTHF6GLU), extracellular
   10-formyltetrahydrofolate-[Glu](6) + H2O => 10-formyltetrahydrofolate-[Glu](5) + L-Glutamate  (extracellular space)

Subsystem: Folate Metabolism